One subsystem of AGORA2 Salmonella enterica subsp enterica serovar Montevideo str IA 2010008286, a genome-scale metabolic model of Salmonella enterica subsp enterica serovar Montevideo str IA 2010008286, version 2.01: 15 reactions and 9 genes.

reaction | equation | compartment | EC | gene rule | PMID
1-deoxy-D-xylulose 5-phosphate synthase | Glyceraldehyde 3-phosphate + proton + Pyruvate -> Carbon dioxide + 1-deoxy-D-xylulose 5-phosphate | cytosol | 4.1.3.37 | 882868.3.2080.peg | -
1-deoxy-D-xylulose reductoisomerase, reversible | 1-deoxy-D-xylulose 5-phosphate + proton + Nicotinamide adenine dinucleotide phosphate - reduced <-> 2-C-methyl-D-erythritol 4-phosphate + Nicotinamide adenine dinucleotide phosphate | cytosol | 1.1.1.267 | SEEM8286_RS26685 | -
2-C-methyl-D-erythritol 4-phosphate cytidylyltransferase | 2-C-methyl-D-erythritol 4-phosphate + CTP + proton -> 4-(cytidine 5-diphospho)-2-C-methyl-D-erythritol + Diphosphate | cytosol | 2.7.7.60 | SEEM8286_RS29120 | -
4-(cytidine 5-diphospho)-2-C-methyl-D-erythritol kinase | 4-(cytidine 5-diphospho)-2-C-methyl-D-erythritol + ATP -> 2-phospho-4-(cytidine 5-diphospho)-2-C-methyl-D-erythritol + ADP + proton | cytosol | 2.7.1.148 | SEEM8286_RS43100 | -
2-C-methyl-D-erythritol 2,4-cyclodiphosphate synthase | 2-phospho-4-(cytidine 5-diphospho)-2-C-methyl-D-erythritol -> 2-C-methyl-D-erythritol 2,4-cyclodiphosphate + CMP | cytosol | 4.6.1.12 | SEEM8286_RS29125 | -
2C-methyl-D-erythritol 2,4 cyclodiphosphate dehydratase | 2-C-methyl-D-erythritol 2,4-cyclodiphosphate + Nicotinamide adenine dinucleotide - reduced -> 1-hydroxy-2-methyl-2-(E)-butenyl 4-diphosphate + Water + Nicotinamide adenine dinucleotide | cytosol | 1.17.7.1 | SEEM8286_RS35020 | -
1-hydroxy-2-methyl-2-(E)-butenyl 4-diphosphate reductase (dmpp) | 1-hydroxy-2-methyl-2-(E)-butenyl 4-diphosphate + proton + Nicotinamide adenine dinucleotide - reduced -> Dimethylallyl diphosphate + Water + Nicotinamide adenine dinucleotide | cytosol | 1.17.1.2 | SEEM8286_RS25845 | -
4-hydroxy-3-methylbut-2-enyl diphosphate reductase (NADP), reversible | 1-hydroxy-2-methyl-2-(E)-butenyl 4-diphosphate + proton + Nicotinamide adenine dinucleotide phosphate - reduced <-> Dimethylallyl diphosphate + Water + Nicotinamide adenine dinucleotide phosphate | cytosol | 1.17.1.2 | SEEM8286_RS25845 | -
1-hydroxy-2-methyl-2-(E)-butenyl 4-diphosphate reductase (ipdp) | 1-hydroxy-2-methyl-2-(E)-butenyl 4-diphosphate + proton + Nicotinamide adenine dinucleotide - reduced -> Water + Isopentenyl diphosphate + Nicotinamide adenine dinucleotide | cytosol | 1.17.1.2 | SEEM8286_RS25845 | -
geranylgeranyltranstransferase | 2-trans,6-trans,10-trans-geranylgeranyl diphosphate(3-) + Isopentenyl diphosphate -> all-trans-Pentaprenyl diphosphate + Diphosphate | cytosol | 2.5.1.81 | SEEM8286_RS27275 | -
trans-pentaprenyltranstransferase | Isopentenyl diphosphate + all-trans-Pentaprenyl diphosphate -> all-trans-Hexaprenyl diphosphate + Diphosphate | cytosol | 2.5.1.90 | SEEM8286_RS27275 | -
trans-hexaprenyltranstransferase | all-trans-Hexaprenyl diphosphate + Isopentenyl diphosphate -> all-trans-Heptaprenyl diphosphate + Diphosphate | cytosol | 2.5.1.30 | SEEM8286_RS27275 | -
all-trans-Heptaprenyltransferase | all-trans-Heptaprenyl diphosphate + Isopentenyl diphosphate -> all-trans-Octaprenyl diphosphate + Diphosphate | cytosol | 2.5.1.90 | SEEM8286_RS27275 | -
isopentenyl-diphosphateNAD(P)+ oxidoreductase | 1-hydroxy-2-methyl-2-(E)-butenyl 4-diphosphate + proton + Nicotinamide adenine dinucleotide phosphate - reduced -> Water + Isopentenyl diphosphate + Nicotinamide adenine dinucleotide phosphate | cytosol | 1.17.1.2 | SEEM8286_RS25845 | -
solanesyl-diphosphate:4-hydroxybenzoate nonaprenyltransferase | 4-hydroxybenzoate + all-trans-Nonaprenyl diphosphate; solanesyl diphosphate <-> Nonaprenyl-4-hydroxybenzoate + Diphosphate | cytosol | - | SEEM8286_RS23815 | -

Subsystem: Terpenoid backbone biosynthesis